93061.132 (emmamglass/PATHGENN): Fructose and mannose metabolism
Organism: Staphylococcus aureus subsp. aureus NCTC 8325
9 reactions and 17 genes.
The model file names no subsystems; reactions are grouped by the subsystem or pathway that their identifiers have in BiGG, VMH, KEGG or MetaCyc, so a group may be only a fragment of its pathway.
The model names genes by KEGG entries, such as sau:SA1945. These are probably homologs, not this organism's own genes.

1. D-mannose-6-phosphate aldose-ketose-isomerase (rxn32684_c), EC 5.3.1.8
   D-mannose-6-phosphate <=> 6-O-phosphonato-beta-D-fructofuranose  (cytosol)
   Genes: sau:SA1945 or sau:SA2435 or suv:SAVC_09590

2. ATP:D-fructose 6-phosphotransferase (rxn32658_c), EC 2.7.1.1, 2.7.1.4
   ATP + D-Fructose <=> ADP + H+ + 6-O-phosphonato-beta-D-fructofuranose  (cytosol)
   Genes: sau:SA1845

3. D-Mannitol-1-Phosphate:Nad+ 5-Oxidoreductase (rxn15354_c), EC 1.1.1.140
   D-mannitol-1-phosphate + NAD <=> NADH + H+ + 6-O-phosphonato-beta-D-fructofuranose  (cytosol)
   Genes: sao:SAOUHSC_02403

4. D-Glucitol:NAD+ 2-oxidoreductase (rxn00634_c), EC 1.1.1.124, 1.1.1.138, 1.1.1.14
   Sorbitol + NAD <=> D-Fructose + NADH + H+  (cytosol)
   Genes: sam:MW0224 or sac:SACOL0235

5. Protein-N(pai)-phosphohistidine:sugar N(pai)-phosphotransferase (rxn06348_c), EC 2.7.1.69
   D-Fructose + Protein N-pros-phosphohistidine <=> D-fructose-1-phosphate + Protein histidine  (cytosol)
   Genes: sao:SAOUHSC_02975 or sax:USA300HOU_0723

6. D-Fructose 1-phosphate D-glyceraldehyde-3-phosphate-lyase (rxn38459_c), EC 4.1.2.13
   D-fructose-1-phosphate <=> D-Glyceraldehyde + Glycerone-phosphate  (cytosol)
   Genes: sac:SACOL2622 or sau:SA1927

7. Fructose-1-Phosphate Kinase (rxn30019_c), EC 2.7.1.56
   ATP + D-fructose-1-phosphate <=> ADP + H+ + D-fructose-1,6-bisphosphate  (cytosol)
   Genes: sam:MW0661

8. Protein-N(pai)-phosphohistidine:sugar N(pai)-phosphotransferase (rxn06224_c), EC 2.7.1.69
   D-Mannitol + Protein N-pros-phosphohistidine <=> 1-O-phosphonato-D-mannitol + Protein histidine  (cytosol)
   Genes: sau:SA1960 or dat:HRM2_08670 or sau:SA1962

9. D-Allose-6-Phosphate Aldose-Ketose-Isomerase (rxn08113_c), EC 5.3.1.-
   D-Allose 6-phosphate <=> Allulose 6-phosphate  (cytosol)
   Genes: pcay:FRD00_24375 or tmt:Tmath_0186